One subsystem of filtered-Reactions.tbl (DriesClose/Validation-PaRMMoSaHN), a genome-scale metabolic model of an organism or community that the file does not name: 6 reactions and 8 genes.

1. acetyl-CoA:phosphate acetyltransferase, EC 2.3.1.8
   Phosphate + Acetyl-CoA <-> CoA + Acetylphosphate  (cytosol)
   Genes: BCPNCO_08995

2. ATP:acetate phosphotransferase, EC 2.7.2.1
   ATP + Acetate <-> ADP + Acetylphosphate  (cytosol)
   Genes: BCPNCO_09000

3. Acetyl-CoA:acetyl-CoA C-acetyltransferase, EC 2.3.1.16, 2.3.1.9
   2 Acetyl-CoA <-> CoA + Acetoacetyl-CoA  (cytosol)
   Genes: BCPNCO_14705 or BCPNCO_19510

4. Butanoyl-CoA:acetoacetate CoA-transferase, EC 2.8.3.9
   Butyryl-CoA + Acetoacetate <-> Acetoacetyl-CoA + Butyrate  (cytosol)
   Genes: BCPNCO_19940 and BCPNCO_19945

5. Butyryl-CoA dehydrogenase (Etf complex), EC 1.3.1.109
   2 NADH + Crotonyl-CoA + 2 Oxidizedferredoxin -> 2 NAD + Butyryl-CoA + 2 Reducedferredoxin  (cytosol)
   Genes: BCPNCO_12975 or BCPNCO_13890

6. butanoyl-CoA:acetyl-CoA C-butanoyltransferase, EC 2.3.1.9, 2.3.1.16
   Acetyl-CoA + Butyryl-CoA <-> CoA + 3-Oxohexanoyl-CoA  (cytosol)
   Genes: BCPNCO_14705 or BCPNCO_19510

Genes: BCPNCO_08995, BCPNCO_14705, BCPNCO_19510, BCPNCO_09000, BCPNCO_19940, BCPNCO_19945, BCPNCO_12975, BCPNCO_13890

Subsystem: L-lysine fermentation to acetate and butanoate